One subsystem of E. coli iJR904 (bioasp/meneco-pp), a genome-scale metabolic model of an organism or community that the file does not name: 235 reactions (part 1 of 2).
The model file names no subsystems; reactions are grouped by the subsystem or pathway that their identifiers have in BiGG, VMH, KEGG or MetaCyc, so a group may be only a fragment of its pathway.

1. 1,2 diacylglycerol transport via flipping (periplasm to cytoplasm, n-C12:0)
   1,2-Diacyl-sn-glycerol (didodecanoyl, n-C12:0) [periplasm] => 1,2-Diacyl-sn-glycerol (didodecanoyl, n-C12:0) [cytosol]

2. 1,2 diacylglycerol transport via flipping (periplasm to cytoplasm, n-C14:0)
   1,2-Diacyl-sn-glycerol (ditetradecanoyl, n-C14:0) [periplasm] => 1,2-Diacyl-sn-glycerol (ditetradecanoyl, n-C14:0) [cytosol]

3. 1,2 diacylglycerol transport via flipping (periplasm to cytoplasm, n-C14:1)
   1,2-Diacyl-sn-glycerol (ditetradec-7-enoyl, n-C14:1) [periplasm] => 1,2-Diacyl-sn-glycerol (ditetradec-7-enoyl, n-C14:1) [cytosol]

4. 1,2 diacylglycerol transport via flipping (periplasm to cytoplasm, n-C16:0)
   1,2-Diacyl-sn-glycerol (dihexadecanoyl, n-C16:0) [periplasm] => 1,2-Diacyl-sn-glycerol (dihexadecanoyl, n-C16:0) [cytosol]

5. 1,2 diacylglycerol transport via flipping (periplasm to cytoplasm, n-C16:1)
   1,2-Diacyl-sn-glycerol (dihexadec-9-enoyl, n-C16:1) [periplasm] => 1,2-Diacyl-sn-glycerol (dihexadec-9-enoyl, n-C16:1) [cytosol]

6. 1,2 diacylglycerol transport via flipping (periplasm to cytoplasm, n-C18:0)
   1,2-Diacyl-sn-glycerol (dioctadecanoyl, n-C18:0) [periplasm] => 1,2-Diacyl-sn-glycerol (dioctadecanoyl, n-C18:0) [cytosol]

7. 1,2 diacylglycerol transport via flipping (periplasm to cytoplasm, n-C18:1)
   1,2-Diacyl-sn-glycerol (dioctadec-11-enoyl, n-C18:1) [periplasm] => 1,2-Diacyl-sn-glycerol (dioctadec-11-enoyl, n-C18:1) [cytosol]

8. (R)-Propane-1,2-diol facilitated transport (periplasm)
   (R)-Propane-1,2-diol [periplasm] <=> (R)-Propane-1,2-diol [cytosol]

9. (S)-Propane-1,2-diol facilitated transport (periplasm)
   (S)-Propane-1,2-diol [periplasm] <=> (S)-Propane-1,2-diol [cytosol]

10. 1,4-alpha-D-glucan transport via ABC system (periplasm)
   1,4-alpha-D-glucan [periplasm] + ATP C10H12N5O13P3 [cytosol] + H2O [cytosol] => ADP C10H12N5O10P2 [cytosol] + H+ [cytosol] + Phosphate [cytosol] + 1,4-alpha-D-glucan [cytosol]

11. 2-Acyl-sn-glycero-3-phosphatidate (n-C12:0) transporter via facilitated diffusion (periplasm)
   2-dodecanoyl-sn-glycerol 3-phosphate [periplasm] => 2-dodecanoyl-sn-glycerol 3-phosphate [cytosol]

12. 2-Acyl-sn-glycero-3-phosphatidate (n-C14:0) transporter via facilitated diffusion (periplasm)
   2-tetradecanoyl-sn-glycerol 3-phosphate [periplasm] => 2-tetradecanoyl-sn-glycerol 3-phosphate [cytosol]

13. 2-Acyl-sn-glycero-3-phosphatidate (n-C14:1) transporter via facilitated diffusion (periplasm)
   2-tetradec-7-enoyl-sn-glycerol 3-phosphate [periplasm] => 2-tetradec-7-enoyl-sn-glycerol 3-phosphate [cytosol]

14. 2-Acyl-sn-glycero-3-phosphatidate (n-C16:0) transporter via facilitated diffusion (periplasm)
   2-hexadecanoyl-sn-glycerol 3-phosphate [periplasm] => 2-hexadecanoyl-sn-glycerol 3-phosphate [cytosol]

15. 2-Acyl-sn-glycero-3-phosphatidate (n-C16:1) transporter via facilitated diffusion (periplasm)
   2-hexadec-9-enoyl-sn-glycerol 3-phosphate [periplasm] => 2-hexadec-9-enoyl-sn-glycerol 3-phosphate [cytosol]

16. 2-Acyl-sn-glycero-3-phosphatidate (n-C18:0) transporter via facilitated diffusion (periplasm)
   2-octadecanoyl-sn-glycerol 3-phosphate [periplasm] => 2-octadecanoyl-sn-glycerol 3-phosphate [cytosol]

17. 2-Acyl-sn-glycero-3-phosphatidate (n-C18:1) transporter via facilitated diffusion (periplasm)
   2-octadec-11-enoyl-sn-glycerol 3-phosphate [periplasm] => 2-octadec-11-enoyl-sn-glycerol 3-phosphate [cytosol]

18. 2-Acyl-sn-glycero-3-phosphoethanolamine (n-C12:0) transporter via facilitated diffusion (periplasm)
   2-Acyl-sn-glycero-3-phosphoethanolamine (n-C12:0) [periplasm] => 2-Acyl-sn-glycero-3-phosphoethanolamine (n-C12:0) [cytosol]

19. 2-Acyl-sn-glycero-3-phosphoethanolamine (n-C14:0) transporter via facilitated diffusion (periplasm)
   2-Acyl-sn-glycero-3-phosphoethanolamine (n-C14:0) [periplasm] => 2-Acyl-sn-glycero-3-phosphoethanolamine (n-C14:0) [cytosol]

20. 2-Acyl-sn-glycero-3-phosphoethanolamine (n-C16:0) transporter via facilitated diffusion (periplasm)
   2-Acyl-sn-glycero-3-phosphoethanolamine (n-C16:0) [periplasm] => 2-Acyl-sn-glycero-3-phosphoethanolamine (n-C16:0) [cytosol]

21. 2-Acyl-sn-glycero-3-phosphoethanolamine (n-C16:1) transporter via facilitated diffusion (periplasm)
   2-Acyl-sn-glycero-3-phosphoethanolamine (n-C16:1) [periplasm] => 2-Acyl-sn-glycero-3-phosphoethanolamine (n-C16:1) [cytosol]

22. 2-Acyl-sn-glycero-3-phosphoethanolamine (n-C18:0) transporter via facilitated diffusion (periplasm)
   2-Acyl-sn-glycero-3-phosphoethanolamine (n-C18:0) [periplasm] => 2-Acyl-sn-glycero-3-phosphoethanolamine (n-C18:0) [cytosol]

23. 2-Acyl-sn-glycero-3-phosphoethanolamine (n-C18:1) transporter via facilitated diffusion (periplasm)
   2-Acyl-sn-glycero-3-phosphoethanolamine (n-C18:1) [periplasm] => 2-Acyl-sn-glycero-3-phosphoethanolamine (n-C18:1) [cytosol]

24. 2-Acyl-sn-glycero-3-phosphoglycerol (n-C12:0) transporter via facilitated diffusion (periplasm)
   2-Acyl-sn-glycero-3-phosphoglycerol (n-C12:0) [periplasm] => 2-Acyl-sn-glycero-3-phosphoglycerol (n-C12:0) [cytosol]

25. 2-Acyl-sn-glycero-3-phosphoglycerol (n-C14:0) transporter via facilitated diffusion (periplasm)
   2-Acyl-sn-glycero-3-phosphoglycerol (n-C14:0) [periplasm] => 2-Acyl-sn-glycero-3-phosphoglycerol (n-C14:0) [cytosol]

26. 2-Acyl-sn-glycero-3-phosphoglycerol (n-C16:0) transporter via facilitated diffusion (periplasm)
   2-Acyl-sn-glycero-3-phosphoglycerol (n-C16:0) [periplasm] => 2-Acyl-sn-glycero-3-phosphoglycerol (n-C16:0) [cytosol]

27. 2-Acyl-sn-glycero-3-phosphoglycerol (n-C16:1) transporter via facilitated diffusion (periplasm)
   2-Acyl-sn-glycero-3-phosphoglycerol (n-C16:1) [periplasm] => 2-Acyl-sn-glycero-3-phosphoglycerol (n-C16:1) [cytosol]

28. 2-Acyl-sn-glycero-3-phosphoglycerol (n-C18:0) transporter via facilitated diffusion (periplasm)
   2-Acyl-sn-glycero-3-phosphoglycerol (n-C18:0) [periplasm] => 2-Acyl-sn-glycero-3-phosphoglycerol (n-C18:0) [cytosol]

29. 2-Acyl-sn-glycero-3-phosphoglycerol (n-C18:1) transporter via facilitated diffusion (periplasm)
   2-Acyl-sn-glycero-3-phosphoglycerol (n-C18:1) [periplasm] => 2-Acyl-sn-glycero-3-phosphoglycerol (n-C18:1) [cytosol]

30. Acetoacetate transport via proton symport  (periplasm)
   Acetoacetate [periplasm] + H+ [periplasm] <=> H+ [cytosol] + Acetoacetate [cytosol]

31. Acetaldehyde reversible transport (periplasm)
   Acetaldehyde [periplasm] <=> Acetaldehyde [cytosol]

32. N-Acetyl-D-glucosamine transport via PEP:Pyr PTS  (periplasm)
   N-Acetyl-D-glucosamine [periplasm] + Phosphoenolpyruvate [cytosol] => Pyruvate [cytosol] + N-Acetyl-D-glucosamine 6-phosphate [cytosol]

33. Pyruvate reversible transport via proton symport (periplasm)
   H+ [periplasm] + Pyruvate [periplasm] <=> Pyruvate [cytosol] + H+ [cytosol]

34. N-acetyl-D-mannosamine transport via PTS  (periplasm)
   N-Acetyl-D-mannosamine [periplasm] + Phosphoenolpyruvate [cytosol] => Pyruvate [cytosol] + N-Acetyl-D-mannosamine 6-phosphate [cytosol]

35. N-acetylmuramate transport via PEP:Pyr PTS (periplasm)
   N-Acetylmuramate [periplasm] + Phosphoenolpyruvate [cytosol] => Pyruvate [cytosol] + N-acetylmuramate 6-phosphate [cytosol]

36. N-acetylneuraminate proton symport (periplasm)
   N-Acetylneuraminate [periplasm] + H+ [periplasm] => H+ [cytosol] + N-Acetylneuraminate [cytosol]

37. O-Acetyl-L-serine export via facilitated transport
   O-Acetyl-L-serine [cytosol] => O-Acetyl-L-serine [periplasm]

38. Na+/Acetate symport (periplasm)
   Acetate [periplasm] + Sodium [periplasm] => Acetate [cytosol] + Sodium [cytosol]

39. Adenine transport via proton symport (reversible) (periplasm)
   Adenine [periplasm] + H+ [periplasm] <=> H+ [cytosol] + Adenine [cytosol]

40. Adenosine transport in via proton symport (periplasm)
   Adenosine [periplasm] + H+ [periplasm] => H+ [cytosol] + Adenosine [cytosol]

41. 2-oxoglutarate reversible transport via symport (periplasm)
   2-Oxoglutarate [periplasm] + H+ [periplasm] <=> H+ [cytosol] + 2-Oxoglutarate [cytosol]

42. D-alanyl-D-alanine (DalaDala) transport via ABC system (periplasm)
   D-Alanyl-D-alanine [periplasm] + ATP C10H12N5O13P3 [cytosol] + H2O [cytosol] => ADP C10H12N5O10P2 [cytosol] + H+ [cytosol] + D-Alanyl-D-alanine [cytosol] + Phosphate [cytosol]

43. L-alanine transport in via sodium symport (periplasm)
   ala-L [periplasm] + Sodium [periplasm] => ala-L [cytosol] + Sodium [cytosol]

44. Allantoin transport in via proton symport (periplasm)
   Allantoin [periplasm] + H+ [periplasm] <=> H+ [cytosol] + Allantoin [cytosol]

45. D-allose transport via ABC system (periplasm)
   all-D [periplasm] + ATP C10H12N5O13P3 [cytosol] + H2O [cytosol] => ADP C10H12N5O10P2 [cytosol] + H+ [cytosol] + all-D [cytosol] + Phosphate [cytosol]

46. Aerobactin transport via ABC system (periplasm)
   arbtn-fe3 [periplasm] + ATP C10H12N5O13P3 [cytosol] + H2O [cytosol] => ADP C10H12N5O10P2 [cytosol] + H+ [cytosol] + arbtn-fe3 [cytosol] + Phosphate [cytosol]

47. Arginine/agmatine antiport (periplasm)
   Agmatine [cytosol] + arg-L [periplasm] <=> arg-L [cytosol] + Agmatine [periplasm]

48. Arginine/ornithine antiporter (periplasm)
   arg-L [periplasm] + Ornithine [cytosol] <=> Ornithine [periplasm] + arg-L [cytosol]

49. Ornithine transport via ABC system (periplasm), EC 3.6.3.21
   ATP C10H12N5O13P3 [cytosol] + H2O [cytosol] + Ornithine [periplasm] => ADP C10H12N5O10P2 [cytosol] + H+ [cytosol] + Phosphate [cytosol] + Ornithine [cytosol]

50. Putrescine/ornithine antiporter (periplasm)
   Ornithine [cytosol] + Putrescine [periplasm] <=> Putrescine [cytosol] + Ornithine [periplasm]

51. L-ascorbate transport via PEP:Pyr PTS (periplasm)
   ascb-L [periplasm] + Phosphoenolpyruvate [cytosol] => Pyruvate [cytosol] + L-ascorbate-6-phosphate [cytosol]

52. L-asparagine transport via ABC system (periplasm)
   asn-L [periplasm] + ATP C10H12N5O13P3 [cytosol] + H2O [cytosol] => ADP C10H12N5O10P2 [cytosol] + H+ [cytosol] + Phosphate [cytosol] + asn-L [cytosol]

53. L-asparagine reversible transport via proton symport (periplasm)
   asn-L [periplasm] + H+ [periplasm] <=> H+ [cytosol] + asn-L [cytosol]

54. Arsenite efflux via ATP hydrolysis (periplasm), EC 3.6.3.16
   Arsenite [cytosol] + ATP C10H12N5O13P3 [cytosol] + H2O [cytosol] => ADP C10H12N5O10P2 [cytosol] + H+ [cytosol] + Phosphate [cytosol] + Arsenite [periplasm]

55. Aspartate transport via proton symport (2 H) (periplasm)
   asp-L [periplasm] + 2 H+ [periplasm] => 2 H+ [cytosol] + asp-L [cytosol]

56. L-asparate transport via proton symport (3 H) (periplasm)
   asp-L [periplasm] + 3 H+ [periplasm] => 3 H+ [cytosol] + asp-L [cytosol]

57. L-aspartate transport in via proton symport (periplasm)
   asp-L [periplasm] + H+ [periplasm] => H+ [cytosol] + asp-L [cytosol]

58. Beta-alanine transport in via proton symport (periplasm)
   ala-B [periplasm] + H+ [periplasm] => H+ [cytosol] + ala-B [cytosol]

59. Butanesulfonate transport via ABC system (periplasm)
   ATP C10H12N5O13P3 [cytosol] + Butanesulfonate [periplasm] + H2O [cytosol] => Butanesulfonate [cytosol] + ADP C10H12N5O10P2 [cytosol] + H+ [cytosol] + Phosphate [cytosol]

60. Butyrate transport via proton symport, reversible (periplasm)
   Butyrate (n-C4:0) [periplasm] + H+ [periplasm] <=> Butyrate (n-C4:0) [cytosol] + H+ [cytosol]

61. Cobinamide transport via ABC system (uptake, periplasm), EC 3.6.3.33
   ATP C10H12N5O13P3 [cytosol] + Cobinamide [periplasm] + H2O [cytosol] => ADP C10H12N5O10P2 [cytosol] + H+ [cytosol] + Cobinamide [cytosol] + Phosphate [cytosol]

62. Cob(1)alamin transport via ABC system (periplasm), EC 3.6.3.33
   ATP C10H12N5O13P3 [cytosol] + Cob(I)alamin [periplasm] + H2O [cytosol] => ADP C10H12N5O10P2 [cytosol] + H+ [cytosol] + Cob(I)alamin [cytosol] + Phosphate [cytosol]

63. L-Cysteinylglycine (Cys-Gly) transport via ABC system (periplasm)
   ATP C10H12N5O13P3 [cytosol] + Cys Gly C5H10N2O3S [periplasm] + H2O [cytosol] => ADP C10H12N5O10P2 [cytosol] + H+ [cytosol] + Cys Gly C5H10N2O3S [cytosol] + Phosphate [cytosol]

64. Choline transport via proton symport (periplasm)
   Choline C5H14NO [periplasm] + H+ [periplasm] => Choline C5H14NO [cytosol] + H+ [cytosol]

65. CO2 transporter via diffusion (periplasm)
   CO2 [periplasm] <=> CO2 [cytosol]

66. L-carnitine transport via ABC system (periplasm)
   ATP C10H12N5O13P3 [cytosol] + L-Carnitine [periplasm] + H2O [cytosol] => ADP C10H12N5O10P2 [cytosol] + H+ [cytosol] + Phosphate [cytosol] + L-Carnitine [cytosol]

67. L-carnitine outward transport (H+ antiport)
   L-Carnitine [periplasm] + H+ [periplasm] <=> H+ [cytosol] + L-Carnitine [cytosol]

68. Carnitine/butyrobetaine antiporter (periplasm)
   L-Carnitine [periplasm] + Gamma-butyrobetaine [cytosol] => Gamma-butyrobetaine [periplasm] + L-Carnitine [cytosol]

69. Crotonobetaine transport via ABC system (periplasm)
   ATP C10H12N5O13P3 [cytosol] + Crotonobetaine [periplasm] + H2O [cytosol] => ADP C10H12N5O10P2 [cytosol] + H+ [cytosol] + Crotonobetaine [cytosol] + Phosphate [cytosol]

70. Cronobetaine outward transport (H+ antiport)
   Crotonobetaine [periplasm] + H+ [periplasm] <=> H+ [cytosol] + Crotonobetaine [cytosol]

71. Cyanate transport via proton symport (periplasm)
   Cyanate [periplasm] + H+ [periplasm] => H+ [cytosol] + Cyanate [cytosol]

72. D-cysteine uptake via ABC system (periplasm)
   ATP C10H12N5O13P3 [cytosol] + cys-D [periplasm] + H2O [cytosol] => cys-D [cytosol] + ADP C10H12N5O10P2 [cytosol] + H+ [cytosol] + Phosphate [cytosol]

73. Cytidine transport in via proton symport (periplasm)
   Cytidine [periplasm] + H+ [periplasm] => H+ [cytosol] + Cytidine [cytosol]

74. Deoxyadenosine transport in via proton symport (periplasm)
   dad-2 [periplasm] + H+ [periplasm] => H+ [cytosol] + dad-2 [cytosol]

75. M-diaminopimelic acid ABC transport (periplasm)
   Meso-2,6-Diaminoheptanedioate [periplasm] + ATP C10H12N5O13P3 [cytosol] + H2O [cytosol] => ADP C10H12N5O10P2 [cytosol] + H+ [cytosol] + Phosphate [cytosol] + Meso-2,6-Diaminoheptanedioate [cytosol]

76. 2-dehydro-3-deoxy-D-gluconate transport via proton symport, reversible (periplasm)
   2-Dehydro-3-deoxy-D-gluconate [periplasm] + H+ [periplasm] <=> H+ [cytosol] + 2-Dehydro-3-deoxy-D-gluconate [cytosol]

77. Deoxyguanosine transport in via proton symport (periplasm)
   Deoxyguanosine [periplasm] + H+ [periplasm] => H+ [cytosol] + Deoxyguanosine [cytosol]

78. Dihydroxyacetone transport via facilitated diffusion (periplasm)
   Dihydroxyacetone [periplasm] <=> Dihydroxyacetone [cytosol]

79. Deoxyinosine transport in via proton symport (periplasm)
   Deoxyinosine [periplasm] + H+ [periplasm] => H+ [cytosol] + Deoxyinosine [cytosol]

80. D-serine transport in via proton symport (periplasm)
   H+ [periplasm] + ser-D [periplasm] => H+ [cytosol] + ser-D [cytosol]

81. Deoxyuridine transport in via proton symport (periplasm)
   Deoxyuridine [periplasm] + H+ [periplasm] => H+ [cytosol] + Deoxyuridine [cytosol]

82. Ethanolamine transport in via proton symport
   Ethanolamine [periplasm] + H+ [periplasm] => H+ [cytosol] + Ethanolamine [cytosol]

83. Ethanesulfonate transport via ABC system (periplasm)
   ATP C10H12N5O13P3 [cytosol] + Ethanesulfonate [periplasm] + H2O [cytosol] => ADP C10H12N5O10P2 [cytosol] + H+ [cytosol] + Ethanesulfonate [cytosol] + Phosphate [cytosol]

84. Ethanol reversible transport via proton symport (periplasm)
   Ethanol [periplasm] + H+ [periplasm] <=> H+ [cytosol] + Ethanol [cytosol]

85. Fructose-6-phosphate transport via phosphate antiport (periplasm)
   D-Fructose 6-phosphate [periplasm] + 2 Phosphate [cytosol] => 2 Phosphate [periplasm] + D-Fructose 6-phosphate [cytosol]

86. Formaldehyde transport via diffusion (periplasm)
   Formaldehyde [periplasm] <=> Formaldehyde [cytosol]

87. Enterochelin transport (secretion)
   Enterochelin [cytosol] + H+ [periplasm] => H+ [cytosol] + Enterochelin [periplasm]

88. Fructoselysine transport via proton symport (periplasm)
   Fructoselysine [periplasm] + H+ [periplasm] => H+ [cytosol] + Fructoselysine [cytosol]

89. D-fructuronate transport via proton symport, reversible (periplasm)
   D-Fructuronate [periplasm] + H+ [periplasm] <=> H+ [cytosol] + D-Fructuronate [cytosol]

90. Fructose transport via PEP:Pyr PTS (f6p generating) (periplasm)
   D-Fructose [periplasm] + Phosphoenolpyruvate [cytosol] => Pyruvate [cytosol] + D-Fructose 6-phosphate [cytosol]

91. L-fucose transport via proton symport (periplasm)
   fuc-L [periplasm] + H+ [periplasm] <=> H+ [cytosol] + fuc-L [cytosol]

92. Fumarate transport via proton symport (2 H) (periplasm)
   Fumarate [periplasm] + 2 H+ [periplasm] => 2 H+ [cytosol] + Fumarate [cytosol]

93. Fumarate transport via proton symport (3 H) (periplasm)
   Fumarate [periplasm] + 3 H+ [periplasm] => 3 H+ [cytosol] + Fumarate [cytosol]

94. Sn-glycerol-3-phosphocholine transport via ABC system (periplasm)
   ATP C10H12N5O13P3 [cytosol] + Sn-Glycero-3-phosphocholine [periplasm] + H2O [cytosol] => Sn-Glycero-3-phosphocholine [cytosol] + ADP C10H12N5O10P2 [cytosol] + H+ [cytosol] + Phosphate [cytosol]

95. Sn-glycerol-3-phosphoethanolamine transport via ABC system (periplasm)
   ATP C10H12N5O13P3 [cytosol] + Sn-Glycero-3-phosphoethanolamine [periplasm] + H2O [cytosol] => Sn-Glycero-3-phosphoethanolamine [cytosol] + ADP C10H12N5O10P2 [cytosol] + H+ [cytosol] + Phosphate [cytosol]

96. Sn-glycerol-3-phosphoethanolamine transport via ABC system (periplasm)
   ATP C10H12N5O13P3 [cytosol] + Sn-Glycero-3-phospho-1-inositol [periplasm] + H2O [cytosol] => Sn-Glycero-3-phospho-1-inositol [cytosol] + ADP C10H12N5O10P2 [cytosol] + H+ [cytosol] + Phosphate [cytosol]

97. Glucose-6-phosphate transport via phosphate antiport (periplasm)
   D-Glucose 6-phosphate [periplasm] + 2 Phosphate [cytosol] => D-Glucose 6-phosphate [cytosol] + 2 Phosphate [periplasm]

98. L-galactonate transport via proton symport (periplasm)
   galctn-L [periplasm] + H+ [periplasm] => H+ [cytosol] + galctn-L [cytosol]

99. D-galactonate transport via proton symport (periplasm)
   galctn-D [periplasm] + H+ [periplasm] => galctn-D [cytosol] + H+ [cytosol]

100. D-galactarte transport via proton symport, reversible (periplasm)
   galct-D [periplasm] + H+ [periplasm] <=> H+ [cytosol] + galct-D [cytosol]

101. D-galacturonate transport via proton symport, reversible (periplasm)
   D-Galacturonate [periplasm] + H+ [periplasm] <=> D-Galacturonate [cytosol] + H+ [cytosol]

102. D-galactose transport via ABC system (periplasm), EC 3.6.3.17
   ATP C10H12N5O13P3 [cytosol] + D-Galactose [periplasm] + H2O [cytosol] => ADP C10H12N5O10P2 [cytosol] + H+ [cytosol] + D-Galactose [cytosol] + Phosphate [cytosol]

103. D-galactose transport in via proton symport (periplasm)
   D-Galactose [periplasm] + H+ [periplasm] => H+ [cytosol] + D-Galactose [cytosol]

104. D-Glucosamine 6-phosphate transport via phosphate antiport (periplasm)
   D-Glucosamine 6-phosphate [periplasm] + 2 Phosphate [cytosol] => D-Glucosamine 6-phosphate [cytosol] + 2 Phosphate [periplasm]

105. D-glucosamine transport via PEP:Pyr PTS (periplasm)
   D-Glucosamine [periplasm] + Phosphoenolpyruvate [cytosol] => Pyruvate [cytosol] + D-Glucosamine 6-phosphate [cytosol]

106. D-glucarate transport via proton symport, reversible (periplasm)
   D-Glucarate [periplasm] + H+ [periplasm] <=> H+ [cytosol] + D-Glucarate [cytosol]

107. D-glucuronate transport via proton symport, reversible (periplasm)
   D-Glucuronate [periplasm] + H+ [periplasm] <=> H+ [cytosol] + D-Glucuronate [cytosol]

108. D-glucose transport in via proton symport (periplasm)
   glc-D [periplasm] + H+ [periplasm] => H+ [cytosol] + glc-D [cytosol]

109. L-glutamine transport via ABC system (periplasm), EC 3.6.3.21
   ATP C10H12N5O13P3 [cytosol] + gln-L [periplasm] + H2O [cytosol] => ADP C10H12N5O10P2 [cytosol] + H+ [cytosol] + Phosphate [cytosol] + gln-L [cytosol]

110. L-glutamate transport via ABC system (periplasm), EC 3.6.3.21
   ATP C10H12N5O13P3 [cytosol] + glu-L [periplasm] + H2O [cytosol] => ADP C10H12N5O10P2 [cytosol] + H+ [cytosol] + glu-L [cytosol] + Phosphate [cytosol]

111. 4-aminobutyrate/glutamate antiport (periplasm)
   4-Aminobutanoate [cytosol] + glu-L [periplasm] <=> glu-L [cytosol] + 4-Aminobutanoate [periplasm]

112. 4-aminobutyrate transport in via proton symport (periplasm)
   4-Aminobutanoate [periplasm] + H+ [periplasm] => H+ [cytosol] + 4-Aminobutanoate [cytosol]

113. L-glutamate transport via proton symport, reversible (periplasm)
   glu-L [periplasm] + H+ [periplasm] <=> H+ [cytosol] + glu-L [cytosol]

114. Na+/glutamate symport (periplasm)
   glu-L [periplasm] + Sodium [periplasm] => glu-L [cytosol] + Sodium [cytosol]

115. Glycine betaine transport via proton symport (periplasm)
   Glycine betaine [periplasm] + H+ [periplasm] => H+ [cytosol] + Glycine betaine [cytosol]

116. Glycerol-3-phosphate : phosphate antiporter (periplasm)
   Glycerol 3-phosphate [periplasm] + Phosphate [cytosol] => Phosphate [periplasm] + Glycerol 3-phosphate [cytosol]

117. D-glycerate transport via proton symport, reversible (periplasm)
   (R)-Glycerate [periplasm] + H+ [periplasm] <=> H+ [cytosol] + (R)-Glycerate [cytosol]

118. Glycolate transport via proton symport, reversible (periplasm)
   Glycolate C2H3O3 [periplasm] + H+ [periplasm] <=> H+ [cytosol] + Glycolate C2H3O3 [cytosol]

119. Glycolate transport via sodium symport (periplasm)
   Glycolate C2H3O3 [periplasm] + Sodium [periplasm] => Sodium [cytosol] + Glycolate C2H3O3 [cytosol]

120. Glycerol transport via channel (periplasm)
   Glycerol [cytosol] <=> Glycerol [periplasm]

121. Glycine transport in via proton symport (periplasm)
   Glycine [periplasm] + H+ [periplasm] => H+ [cytosol] + Glycine [cytosol]

Subsystem: Transport, Inner Membrane